One subsystem of . (ModelSEED/MicrobiomeNotebooks), a genome-scale metabolic model of Dorea formicigenerans ATCC 27755: 3 reactions and 2 genes.
The model file names no subsystems; reactions are grouped by the subsystem or pathway that their identifiers have in BiGG, VMH, KEGG or MetaCyc, so a group may be only a fragment of its pathway.

reaction | equation | compartment | EC | gene rule | PMID
ATP:acetate phosphotransferase | ATP + Acetate <-> ADP + Acetylphosphate | cytosol | 2.7.2.1, 2.7.2.15 | PEIHBN_07995 | -
acetyl-CoA:phosphate acetyltransferase | Phosphate + Acetyl-CoA <-> CoA + Acetylphosphate | cytosol | 2.3.1.8 | PEIHBN_08000 | -
acetyl-phosphate:sulfite S-acetyltransferase (acyl-phosphate hydrolysing, 2-oxoethyl-forming) | Sulfite + Acetylphosphate -> Phosphate + Sulfoacetaldehyde | cytosol | 2.3.3.15 | - | -

Genes: PEIHBN_07995, PEIHBN_08000

Subsystem: Taurine and hypotaurine metabolism